Organism: Bos taurus
Category: Metabolite Pathway / Metabolic
Propagated by homology from SMP0019257

## Summary
A triglyceride (TG, triacylglycerol, TAG, or triacylglyceride) is an ester derived from glycerol and three fatty acids. Triglycerides are the main constituents of body fat in humans and other animals, as well as vegetable fat. They are also present in the blood to enable the bidirectional transference of adipose fat and blood glucose from the liver, and are a major component of human skin oils. (Wikipedia) De novo biosynthesis of triglycerides is also known as the phosphatidic acid pathway, and it is mainly associated with the liver and adipose tissue. All membrane-localized enzymes are coloured dark green in the image. First, dihydroxyacetone phosphate (or glycerone phosphate) from glycolysis is used by the cytosolic enzyme glycerol-3-phosphate dehydrogenase [NAD(+)] to synthesize sn-glycerol 3-phosphate. Second, the mitochondrial outer membrane enzyme glycerol-3-phosphate acyltransferase esterifies an acyl-group to the sn-1 position of sn-glycerol 3-phosphate to form 1-acyl-sn-glycerol 3-phosphate (lysophosphatidic acid or LPA). The next three steps are localized to the endoplasmic reticulum membrane. The enzyme 1-acyl-sn-glycerol-3-phosphate acyltransferase converts LPA into phosphatidic acid (1,2-diacyl-sn-glycerol 3-phosphate) by esterifying an acyl-group to the sn-2 position of the glycerol backbone. Next, magnesium-dependent phosphatidate phosphatase catalyzes the conversion of phosphatidic acid into diacylglycerol. Last, the enzyme diacylglycerol O-acyltransferase synthesizes triacylglycerol from diacylglycerol and a fatty acyl-CoA.

## Reactions among these elements
1. Dihydroxyacetone phosphate + NADH => Glycerol 3-phosphate + NAD; catalyst: Glycerol-3-phosphate dehydrogenase [NAD(+)], cytoplasmic (GPD1)
2. Eicosanoyl-CoA + Glycerol 3-phosphate => Coenzyme A + LysoPA(20:0/0:0); catalyst: Glycerol-3-phosphate acyltransferase (GNPAT)
3. LysoPA(20:0/0:0) + Arachidonyl-CoA => Coenzyme A + PA(20:0/20:4(5Z,8Z,11Z,14Z)); catalyst: 1-Acyl-sn-glycerol-3-phosphate acyltransferase (AGPAT1)
4. PA(20:0/20:4(5Z,8Z,11Z,14Z)) + Water => DG(20:0/20:4(5Z,8Z,11Z,14Z)/0:0) + Phosphate; catalyst: Phosphatidate phosphatase
5. DG(20:0/20:4(5Z,8Z,11Z,14Z)/0:0) + Meadoyl-CoA => TG(20:0/20:4(5Z,8Z,11Z,14Z)/20:3(5Z,8Z,11Z)) + Coenzyme A; catalyst: Diacylglycerol O-acyltransferase

## Proteins
Glycerol-3-phosphate dehydrogenase [NAD(+)], cytoplasmic (GPD1, Q5EA88)

## Metabolites
Arachidonyl-CoA; Coenzyme A; DG(20:0/20:4(5Z,8Z,11Z,14Z)/0:0); Dihydroxyacetone phosphate; Eicosanoyl-CoA; Glycerol 3-phosphate; Hydrogen Ion; LysoPA(20:0/0:0); Meadoyl-CoA; NAD; NADH; PA(20:0/20:4(5Z,8Z,11Z,14Z)); Phosphate; TG(20:0/20:4(5Z,8Z,11Z,14Z)/20:3(5Z,8Z,11Z)); Water

## References
PMID 16305752, PMID 16276094, PMID 11860120, PMID 19393038, PMID 11827942, PMID 12077321

Pathway: De Novo Triacylglycerol Biosynthesis TG(20:0/20:4(5Z,8Z,11Z,14Z)/20:3(5Z,8Z,11Z)) (SMP0152883)